One subsystem of bin3.mdl (vicru93/Community-scale-metabolic-modelling-in-AD), a genome-scale metabolic model of an organism or community that the file does not name: 3 reactions and 6 genes.
The model file names no subsystems; reactions are grouped by the subsystem or pathway that their identifiers have in BiGG, VMH, KEGG or MetaCyc, so a group may be only a fragment of its pathway.

1. (S)-malate hydro-lyase (fumarate-forming), EC 4.2.1.2
   L-Malate <-> H2O + Fumarate  (cytosol)
   Genes: Clostridiales_bacterium.CDS.1128 or Clostridiales_bacterium.CDS.1129
   Rhea 12463; KEGG R01082; MetaNetX MNXR99705

2. Pyruvate:carbon-dioxide ligase (ADP-forming), EC 6.4.1.1
   ATP + Pyruvate + H2CO3 -> ADP + Phosphate + Oxaloacetate + H+  (cytosol)
   Rhea 20847, 20845; KEGG R00344; MetaNetX MNXR102391

3. acetyl-CoA:oxaloacetate C-acetyltransferase (thioester-hydrolysing), EC 2.3.3.3, 2.3.3.16, 4.1.3.7, 2.3.3.1
   H2O + Acetyl-CoA + Oxaloacetate -> CoA + H+ + Citrate  (cytosol)
   Genes: Clostridiales_bacterium.CDS.709_mRNA and Clostridiales_bacterium.CDS.709 and Clostridiales_bacterium.CDS.438 and Clostridiales_bacterium.CDS.438_mRNA
   Rhea 16846, 16848; KEGG R00351; MetaNetX MNXR96920

Subsystem: Citrate cycle (TCA cycle)